Pyrimidine metabolism in Bacteroides uniformis ATCC 8492
Subsystem of . (ModelSEED/MicrobiomeNotebooks), a genome-scale metabolic model of Bacteroides uniformis ATCC 8492. It holds 52 reactions and 29 genes.
The model file names no subsystems; reactions are grouped by the subsystem or pathway that their identifiers have in BiGG, VMH, KEGG or MetaCyc, so a group may be only a fragment of its pathway.

1. ATP:CMP phosphotransferase (rxn00364_c0), EC 2.7.4.14, 2.7.4.25
   ATP + CMP + H+ <=> ADP + CDP  (cytosol)
   Genes: DHPHOK_19070 or DHPHOK_19200

2. ATP:dCMP phosphotransferase (rxn01219_c0), EC 2.7.4.14, 2.7.4.25
   ATP + H+ + dCMP <=> ADP + dCDP  (cytosol)
   Genes: DHPHOK_19070 or DHPHOK_19200

3. dCTP:cytidine 5'-phosphotransferase (rxn01705_c0), EC 2.7.1.48
   dCTP + Cytidine <=> CMP + H+ + dCDP  (cytosol)
   Genes: DHPHOK_18105 or DHPHOK_03455

4. dCTP:uridine 5'-phosphotransferase (rxn01674_c0), EC 2.7.1.48
   Uridine + dCTP <=> H+ + UMP + dCDP  (cytosol)
   Genes: DHPHOK_18105 or DHPHOK_03455

5. dATP:uridine 5'-phosphotransferase (rxn01129_c0), EC 2.7.1.48
   dATP + Uridine <=> H+ + UMP + dADP  (cytosol)
   Genes: DHPHOK_18105 or DHPHOK_03455

6. Uridine 5'-monophosphate phosphohydrolase (rxn00708_c0), EC 3.1.3.5
   H2O + UMP => Phosphate + Uridine  (cytosol)
   Genes: DHPHOK_02215 or DHPHOK_02220 or DHPHOK_11750 or DHPHOK_07805

7. dTTP:uridine 5'-phosphotransferase (rxn01516_c0), EC 2.7.1.48
   Uridine + TTP => H+ + UMP + dTDP  (cytosol)
   Genes: DHPHOK_18105 or DHPHOK_03455

8. dGTP:uridine 5'-phosphotransferase (rxn01370_c0), EC 2.7.1.48
   dGTP + Uridine <=> H+ + UMP + dGDP  (cytosol)
   Genes: DHPHOK_18105 or DHPHOK_03455

9. ATP:UMP phosphotransferase (rxn00119_c0), EC 2.7.4.14, 2.7.4.22, 2.7.4.4
   ATP + H+ + UMP <=> ADP + UDP  (cytosol)
   Genes: DHPHOK_07395

10. dUTP:uridine 5'-phosphotransferase (rxn01679_c0), EC 2.7.1.48
   Uridine + dUTP <=> H+ + UMP + dUDP  (cytosol)
   Genes: DHPHOK_18105 or DHPHOK_03455

11. ITP:uridine 5'-phosphotransferase (rxn00715_c0), EC 2.7.1.48
   ITP + Uridine <=> H+ + IDP + UMP  (cytosol)
   Genes: DHPHOK_18105

12. ITP:cytidine 5'-phosphotransferase (rxn00707_c0), EC 2.7.1.48
   ITP + Cytidine <=> CMP + H+ + IDP  (cytosol)
   Genes: DHPHOK_18105

13. dUTP:cytidine 5'-phosphotransferase (rxn01706_c0), EC 2.7.1.48
   dUTP + Cytidine <=> CMP + H+ + dUDP  (cytosol)
   Genes: DHPHOK_18105 or DHPHOK_03455

14. dGTP:cytidine 5'-phosphotransferase (rxn01510_c0), EC 2.7.1.48
   dGTP + Cytidine <=> CMP + H+ + dGDP  (cytosol)
   Genes: DHPHOK_18105 or DHPHOK_03455

15. ATP:dTDP phosphotransferase (rxn01512_c0), EC 2.7.4.6
   ATP + dTDP => ADP + TTP  (cytosol)

16. dTTP:cytidine 5'-phosphotransferase (rxn01515_c0), EC 2.7.1.48
   TTP + Cytidine => CMP + H+ + dTDP  (cytosol)
   Genes: DHPHOK_18105 or DHPHOK_03455

17. UTP:uridine 5'-phosphotransferase (rxn00712_c0), EC 2.7.1.48
   UTP + Uridine => UDP + H+ + UMP  (cytosol)
   Genes: DHPHOK_18105 or DHPHOK_03455

18. GTP:uridine 5'-phosphotransferase (rxn00713_c0), EC 2.7.1.48
   GTP + Uridine => GDP + H+ + UMP  (cytosol)
   Genes: DHPHOK_18105

19. ATP:uridine 5'-phosphotransferase (rxn00709_c0), EC 2.7.1.48
   ATP + Uridine => ADP + H+ + UMP  (cytosol)
   Genes: DHPHOK_18105

20. dATP:cytidine 5'-phosphotransferase (rxn01128_c0), EC 2.7.1.48
   dATP + Cytidine <=> CMP + H+ + dADP  (cytosol)
   Genes: DHPHOK_18105 or DHPHOK_03455

21. 2'-Deoxycytidine 5'-monophosphate phosphohydrolase (rxn01218_c0), EC 3.1.3.-, 3.1.3.5
   H2O + dCMP => Phosphate + Deoxycytidine  (cytosol)
   Genes: DHPHOK_02215 or DHPHOK_02220 or DHPHOK_11750 or DHPHOK_07805

22. Deoxycytidine aminohydrolase (rxn01800_c0), EC 3.5.4.14, 3.5.4.5
   H2O + H+ + Deoxycytidine => NH3 + Deoxyuridine  (cytosol)
   Genes: DHPHOK_16525

23. ATP:deoxyuridine 5'-phosphotransferase (rxn01518_c0), EC 2.7.1.21
   ATP + Deoxyuridine => ADP + H+ + dUMP  (cytosol)
   Genes: DHPHOK_07200

24. 2'-Deoxyuridine 5'-monophosphate phosphohydrolase (rxn01521_c0), EC 3.1.3.5
   H2O + dUMP => Phosphate + Deoxyuridine  (cytosol)
   Genes: DHPHOK_02215 or DHPHOK_02220 or DHPHOK_11750 or DHPHOK_07805

25. deoxyuridine:orthophosphate 2-deoxy-D-ribosyltransferase (rxn01799_c0), EC 2.4.2.1, 2.4.2.23, 2.4.2.3
   Phosphate + Deoxyuridine <=> Uracil + deoxyribose-1-phosphate  (cytosol)
   Genes: DHPHOK_10770

26. 5,10-Methylenetetrahydrofolate:dUMP C-methyltransferase (rxn01520_c0), EC 2.1.1.45
   5-10-Methylenetetrahydrofolate + dUMP => dTMP + Dihydrofolate  (cytosol)
   Genes: DHPHOK_19000

27. Thymidylate 5'-phosphohydrolase (rxn01145_c0), EC 3.1.3.35, 3.1.3.5
   H2O + dTMP => Phosphate + Thymidine  (cytosol)
   Genes: DHPHOK_02215 or DHPHOK_02220 or DHPHOK_11750 or DHPHOK_07805

28. ATP:thymidine 5'-phosphotransferase (rxn01143_c0), EC 2.7.1.21
   ATP + Thymidine => ADP + H+ + dTMP  (cytosol)
   Genes: DHPHOK_07200

29. ATP:dTMP phosphotransferase (rxn01513_c0), EC 2.7.4.12, 2.7.4.13, 2.7.4.9
   ATP + H+ + dTMP => ADP + dTDP  (cytosol)

30. dCMP aminohydrolase (rxn01217_c0), EC 3.5.4.12
   H2O + H+ + dCMP => NH3 + dUMP  (cytosol)
   Genes: DHPHOK_08855

31. (S)-Dihydroorotate amidohydrolase (rxn01465_c0), EC 3.5.2.3
   H2O + S-Dihydroorotate <=> H+ + N-Carbamoyl-L-aspartate  (cytosol)
   Genes: DHPHOK_11180

32. 2',3'-Cyclic CMP 3'-nucleotidohydrolase (rxn02762_c0), EC 3.1.4.16
   H2O + 2',3'-Cyclic CMP => H+ + 3'-CMP  (cytosol)
   Genes: DHPHOK_11750

33. Cytidine-5'-monophosphate phosphohydrolase (rxn00363_c0), EC 3.1.3.5, 3.1.3.91
   H2O + CMP => Phosphate + Cytidine  (cytosol)
   Genes: DHPHOK_02215 or DHPHOK_02220 or DHPHOK_11750 or DHPHOK_07805

34. GTP:cytidine 5'-phosphotransferase (rxn00369_c0), EC 2.7.1.-, 2.7.1.48
   GTP + Cytidine => GDP + CMP + H+  (cytosol)
   Genes: DHPHOK_18105

35. ATP:cytidine 5'-phosphotransferase (rxn00365_c0), EC 2.7.1.-, 2.7.1.213, 2.7.1.48
   ATP + Cytidine => ADP + CMP + H+  (cytosol)
   Genes: DHPHOK_18105

36. UTP:cytidine 5'-phosphotransferase (rxn00368_c0), EC 2.7.1.48
   UTP + Cytidine => UDP + CMP + H+  (cytosol)
   Genes: DHPHOK_18105

37. Cytidine aminohydrolase (rxn01368_c0), EC 3.5.4.5
   H2O + H+ + Cytidine => NH3 + Uridine  (cytosol)
   Genes: DHPHOK_16525

38. 2',3'-Cyclic UMP 3'-nucleotidohydrolase (rxn02522_c0), EC 3.1.4.16
   H2O + 2',3'-Cyclic UMP => H+ + 3'-UMP  (cytosol)
   Genes: DHPHOK_11750

39. hydrogen-carbonate:L-glutamine amido-ligase (ADP-forming, carbamate-phosphorylating) (rxn00414_c0), EC 6.3.5.5
   H2O + 2 ATP + L-Glutamine + H2CO3 => 2 ADP + Phosphate + L-Glutamate + 2 H+ + Carbamoylphosphate  (cytosol)
   Genes: DHPHOK_15785 and (DHPHOK_01740 or DHPHOK_15780)

40. Carbamoyl-phosphate:L-aspartate carbamoyltransferase (rxn01018_c0), EC 2.1.3.2
   L-Aspartate + Carbamoylphosphate => Phosphate + H+ + N-Carbamoyl-L-aspartate  (cytosol)
   Genes: DHPHOK_14405 or DHPHOK_14400

41. (S)-dihydroorotate:NAD+ oxidoreductase (rxn01361_c0), EC 1.3.1.14, 1.3.3.2
   NAD + S-Dihydroorotate <=> NADH + H+ + Orotate  (cytosol)
   Genes: DHPHOK_15415 or DHPHOK_15420

42. Orotidine-5'-phosphate:diphosphate phospho-alpha-D-ribosyl-transferase (rxn01362_c0), EC 2.4.2.10
   PRPP + Orotate => PPi + H+ + Orotidylic acid  (cytosol)
   Genes: DHPHOK_02395

43. orotidine-5'-phosphate carboxy-lyase (UMP-forming) (rxn00710_c0), EC 4.1.1.23
   H+ + Orotidylic acid => CO2 + UMP  (cytosol)
   Genes: DHPHOK_08590

44. ATP:UDP phosphotransferase (rxn00117_c0), EC 2.7.4.6
   ATP + UDP => ADP + UTP  (cytosol)

45. Uridine triphosphate pyrophosphohydrolase (rxn00463_c0), EC 3.6.1.19, 3.6.1.8
   H2O + UTP => PPi + 2 H+ + UMP  (cytosol)
   Genes: DHPHOK_18480

46. UTP:L-glutamine amido-ligase (ADP-forming) (rxn00412_c0), EC 6.3.4.2
   H2O + ATP + L-Glutamine + UTP => ADP + Phosphate + L-Glutamate + CTP + 2 H+  (cytosol)
   Genes: DHPHOK_14240

47. 2'-Deoxyuridine 5'-triphosphate:oxydized-thioredoxin 2'-oxidoreductase (rxn05235_c0), EC 1.17.4.2
   CTP + trdrd => H2O + dCTP + trdox  (cytosol)
   Genes: DHPHOK_16240

48. NADPH:oxidized-thioredoxin oxidoreductase (rxn05289_c0), EC 1.6.4.5, 1.8.1.9
   NADPH + H+ + trdox <=> NADP + trdrd  (cytosol)
   Genes: DHPHOK_18545

49. 2'-Deoxyuridine 5'-triphosphate:oxydized-thioredoxin 2'-oxidoreductase (rxn05236_c0), EC 1.17.4.2
   UTP + trdrd => H2O + dUTP + trdox  (cytosol)
   Genes: DHPHOK_16240

50. dUTP nucleotidohydrolase (rxn01519_c0), EC 3.6.1.19, 3.6.1.23
   H2O + dUTP => PPi + 2 H+ + dUMP  (cytosol)
   Genes: DHPHOK_03090

51. CTP diphosphohydrolase (diphosphate-forming) (rxn00367_c0), EC 3.6.1.-, 3.6.1.65, 3.6.1.8
   H2O + CTP => PPi + CMP + 2 H+  (cytosol)
   Genes: DHPHOK_18480

52. UTP:ammonia ligase(ADP-forming) (rxn00410_c0), EC 6.3.4.2
   ATP + NH3 + UTP => ADP + Phosphate + CTP + 2 H+  (cytosol)
   Genes: DHPHOK_14240